Organism: Homo sapiens

## Associated metabolites
PA(22:2(13Z,16Z)/20:3(6,8,11)-OH(5)); PA(22:2(13Z,16Z)/20:3(8Z,11Z,14Z)); PA(22:2(13Z,16Z)/20:3(8Z,11Z,14Z)-2OH(5,6)); PA(22:2(13Z,16Z)/20:3(8Z,11Z,14Z)-O(5,6)); PA(22:2(13Z,16Z)/20:4(5E,8Z,12Z,14Z)-OH(11R)); PA(22:2(13Z,16Z)/20:4(5Z,7E,11Z,14Z)-OH(9)); PA(22:2(13Z,16Z)/20:4(5Z,8Z,10E,14Z)-OH(12S)); PA(22:2(13Z,16Z)/20:4(5Z,8Z,11Z,13E)+=O(15)); PA(22:2(13Z,16Z)/20:4(5Z,8Z,11Z,13E)-OH(15S)); PA(22:2(13Z,16Z)/20:4(5Z,8Z,11Z,14Z)); PA(22:2(13Z,16Z)/20:4(5Z,8Z,11Z,14Z)-OH(16R)); PA(22:2(13Z,16Z)/20:4(5Z,8Z,11Z,14Z)-OH(17)); PA(22:2(13Z,16Z)/20:4(5Z,8Z,11Z,14Z)-OH(18R)); PA(22:2(13Z,16Z)/20:4(5Z,8Z,11Z,14Z)-OH(19S)); PA(22:2(13Z,16Z)/20:4(5Z,8Z,11Z,14Z)-OH(20)); PA(22:2(13Z,16Z)/20:4(6E,8Z,11Z,13E)-2OH(5S,15S)); PA(22:2(13Z,16Z)/20:4(6E,8Z,11Z,14Z)+=O(5)); PA(22:2(13Z,16Z)/20:4(6E,8Z,11Z,14Z)-OH(5S)); PA(22:2(13Z,16Z)/20:4(6Z,8E,10E,14Z)-2OH(5S,12R)); PA(22:2(13Z,16Z)/20:4(7E,9E,11Z,13E)-3OH(5S,6R,15S)); PA(22:2(13Z,16Z)/20:4(8Z,11Z,14Z,17Z)); PA(22:2(13Z,16Z)/20:4(8Z,11Z,14Z,17Z)-2OH(5S,6R)); PA(22:2(13Z,16Z)/20:5(5Z,8Z,10E,14Z,17Z)-OH(12)); PA(22:2(13Z,16Z)/20:5(5Z,8Z,11Z,14Z,16E)-OH(18)); PA(22:2(13Z,16Z)/20:5(5Z,8Z,11Z,14Z,16E)-OH(18R)); PA(22:2(13Z,16Z)/20:5(5Z,8Z,11Z,14Z,17Z)); PA(22:2(13Z,16Z)/20:5(6E,8Z,11Z,14Z,17Z)-OH(5)); PA(22:2(13Z,16Z)/20:5(7Z,9Z,11E,13E,17Z)-3OH(5,6,15)); PA(22:2(13Z,16Z)/22:0); PA(22:2(13Z,16Z)/22:1(13Z)); PA(22:2(13Z,16Z)/22:2(13Z,16Z)); PA(22:2(13Z,16Z)/22:4(7Z,10Z,13Z,16Z)); PA(22:2(13Z,16Z)/22:5(4Z,7Z,10Z,13Z,16Z)); PA(22:2(13Z,16Z)/22:5(4Z,7Z,10Z,13Z,19Z)-O(16,17)); PA(22:2(13Z,16Z)/22:5(7Z,10Z,13Z,16Z,19Z)); PA(22:2(13Z,16Z)/22:6(4Z,7Z,10Z,12E,16Z,19Z)-OH(14)); PA(22:2(13Z,16Z)/22:6(4Z,7Z,10Z,13E,15E,19Z)-OH(17)); PA(22:2(13Z,16Z)/22:6(4Z,7Z,10Z,13Z,16Z,19Z)); PA(22:2(13Z,16Z)/22:6(4Z,7Z,11E,13Z,15E,19Z)-2OH(10S,17)); PA(22:2(13Z,16Z)/22:6(4Z,8Z,10Z,13Z,16Z,19Z)-OH(7)); PA(22:2(13Z,16Z)/22:6(5Z,7Z,10Z,13Z,16Z,19Z)-OH(4)); PA(22:2(13Z,16Z)/22:6(5Z,8E,10Z,13Z,15E,19Z)-2OH(7S, 17S)); PA(22:2(13Z,16Z)/24:0); PA(22:2(13Z,16Z)/24:1(15Z)); PA(22:2(13Z,16Z)/5-iso PGF2VI); PA(22:2(13Z,16Z)/6 keto-PGF1alpha); PA(22:2(13Z,16Z)/LTE4); PA(22:2(13Z,16Z)/PGD1); PA(22:2(13Z,16Z)/PGD2); PA(22:2(13Z,16Z)/PGE1); PA(22:2(13Z,16Z)/PGE2); PA(22:2(13Z,16Z)/PGF1alpha); PA(22:2(13Z,16Z)/PGF2alpha); PA(22:2(13Z,16Z)/PGJ2); PA(22:2(13Z,16Z)/TXB2); PA(22:4(7Z,10Z,13Z,16Z)/14:0); PA(22:4(7Z,10Z,13Z,16Z)/14:1(9Z)); PA(22:4(7Z,10Z,13Z,16Z)/15:0); PA(22:4(7Z,10Z,13Z,16Z)/16:0); PA(22:4(7Z,10Z,13Z,16Z)/16:1(9Z)); PA(22:4(7Z,10Z,13Z,16Z)/18:0); PA(22:4(7Z,10Z,13Z,16Z)/18:1(11Z)); PA(22:4(7Z,10Z,13Z,16Z)/18:1(12Z)-2OH(9,10)); PA(22:4(7Z,10Z,13Z,16Z)/18:1(12Z)-O(9S,10R)); PA(22:4(7Z,10Z,13Z,16Z)/18:1(9Z)); PA(22:4(7Z,10Z,13Z,16Z)/18:1(9Z)-O(12,13)); PA(22:4(7Z,10Z,13Z,16Z)/18:2(10E,12Z)+=O(9)); PA(22:4(7Z,10Z,13Z,16Z)/18:2(9Z,11E)+=O(13)); PA(22:4(7Z,10Z,13Z,16Z)/18:2(9Z,12Z)); PA(22:4(7Z,10Z,13Z,16Z)/18:3(10,12,15)-OH(9)); PA(22:4(7Z,10Z,13Z,16Z)/18:3(6Z,9Z,12Z)); PA(22:4(7Z,10Z,13Z,16Z)/18:3(9,11,15)-OH(13)); PA(22:4(7Z,10Z,13Z,16Z)/18:3(9Z,12Z,15Z)); PA(22:4(7Z,10Z,13Z,16Z)/18:4(6Z,9Z,12Z,15Z)); PA(22:4(7Z,10Z,13Z,16Z)/20:0); PA(22:4(7Z,10Z,13Z,16Z)/20:1(11Z)); PA(22:4(7Z,10Z,13Z,16Z)/20:2(11Z,14Z)); PA(22:4(7Z,10Z,13Z,16Z)/20:3(5Z,11Z,14Z)-O(8,9)); PA(22:4(7Z,10Z,13Z,16Z)/20:3(5Z,8Z,11Z)); PA(22:4(7Z,10Z,13Z,16Z)/20:3(5Z,8Z,11Z)-O(14R,15S)); PA(22:4(7Z,10Z,13Z,16Z)/20:3(5Z,8Z,14Z)-O(11S,12R)); PA(22:4(7Z,10Z,13Z,16Z)/20:3(6,8,11)-OH(5)); PA(22:4(7Z,10Z,13Z,16Z)/20:3(8Z,11Z,14Z)); PA(22:4(7Z,10Z,13Z,16Z)/20:3(8Z,11Z,14Z)-2OH(5,6)); PA(22:4(7Z,10Z,13Z,16Z)/20:3(8Z,11Z,14Z)-O(5,6)); PA(22:4(7Z,10Z,13Z,16Z)/20:4(5E,8Z,12Z,14Z)-OH(11R)); PA(22:4(7Z,10Z,13Z,16Z)/20:4(5Z,7E,11Z,14Z)-OH(9)); PA(22:4(7Z,10Z,13Z,16Z)/20:4(5Z,8Z,10E,14Z)-OH(12S)); PA(22:4(7Z,10Z,13Z,16Z)/20:4(5Z,8Z,11Z,13E)+=O(15)); PA(22:4(7Z,10Z,13Z,16Z)/20:4(5Z,8Z,11Z,13E)-OH(15S)); PA(22:4(7Z,10Z,13Z,16Z)/20:4(5Z,8Z,11Z,14Z)); PA(22:4(7Z,10Z,13Z,16Z)/20:4(5Z,8Z,11Z,14Z)-OH(16R)); PA(22:4(7Z,10Z,13Z,16Z)/20:4(5Z,8Z,11Z,14Z)-OH(17)); PA(22:4(7Z,10Z,13Z,16Z)/20:4(5Z,8Z,11Z,14Z)-OH(18R)); PA(22:4(7Z,10Z,13Z,16Z)/20:4(5Z,8Z,11Z,14Z)-OH(19S)); PA(22:4(7Z,10Z,13Z,16Z)/20:4(5Z,8Z,11Z,14Z)-OH(20)); PA(22:4(7Z,10Z,13Z,16Z)/20:4(6E,8Z,11Z,13E)-2OH(5S,15S)); PA(22:4(7Z,10Z,13Z,16Z)/20:4(6E,8Z,11Z,14Z)+=O(5)); PA(22:4(7Z,10Z,13Z,16Z)/20:4(6E,8Z,11Z,14Z)-OH(5S)); PA(22:4(7Z,10Z,13Z,16Z)/20:4(6Z,8E,10E,14Z)-2OH(5S,12R)); PA(22:4(7Z,10Z,13Z,16Z)/20:4(7E,9E,11Z,13E)-3OH(5S,6R,15S)); PA(22:4(7Z,10Z,13Z,16Z)/20:4(8Z,11Z,14Z,17Z)); PA(22:4(7Z,10Z,13Z,16Z)/20:4(8Z,11Z,14Z,17Z)-2OH(5S,6R)); PA(22:4(7Z,10Z,13Z,16Z)/20:5(5Z,8Z,10E,14Z,17Z)-OH(12)); PA(22:4(7Z,10Z,13Z,16Z)/20:5(5Z,8Z,11Z,14Z,16E)-OH(18)); PA(22:4(7Z,10Z,13Z,16Z)/20:5(5Z,8Z,11Z,14Z,16E)-OH(18R)); PA(22:4(7Z,10Z,13Z,16Z)/20:5(5Z,8Z,11Z,14Z,17Z)); PA(22:4(7Z,10Z,13Z,16Z)/20:5(6E,8Z,11Z,14Z,17Z)-OH(5)); PA(22:4(7Z,10Z,13Z,16Z)/20:5(7Z,9Z,11E,13E,17Z)-3OH(5,6,15)); PA(22:4(7Z,10Z,13Z,16Z)/22:0); PA(22:4(7Z,10Z,13Z,16Z)/22:1(13Z)); PA(22:4(7Z,10Z,13Z,16Z)/22:2(13Z,16Z)); PA(22:4(7Z,10Z,13Z,16Z)/22:4(7Z,10Z,13Z,16Z)); PA(22:4(7Z,10Z,13Z,16Z)/22:5(4Z,7Z,10Z,13Z,16Z)); PA(22:4(7Z,10Z,13Z,16Z)/22:5(4Z,7Z,10Z,13Z,19Z)-O(16,17)); PA(22:4(7Z,10Z,13Z,16Z)/22:5(7Z,10Z,13Z,16Z,19Z)); PA(22:4(7Z,10Z,13Z,16Z)/22:6(4Z,7Z,10Z,12E,16Z,19Z)-OH(14)); PA(22:4(7Z,10Z,13Z,16Z)/22:6(4Z,7Z,10Z,13E,15E,19Z)-OH(17)); PA(22:4(7Z,10Z,13Z,16Z)/22:6(4Z,7Z,10Z,13Z,16Z,19Z)); PA(22:4(7Z,10Z,13Z,16Z)/22:6(4Z,7Z,11E,13Z,15E,19Z)-2OH(10S,17)); PA(22:4(7Z,10Z,13Z,16Z)/22:6(4Z,8Z,10Z,13Z,16Z,19Z)-OH(7)); PA(22:4(7Z,10Z,13Z,16Z)/22:6(5Z,7Z,10Z,13Z,16Z,19Z)-OH(4)); PA(22:4(7Z,10Z,13Z,16Z)/22:6(5Z,8E,10Z,13Z,15E,19Z)-2OH(7S, 17S)); PA(22:4(7Z,10Z,13Z,16Z)/24:0); PA(22:4(7Z,10Z,13Z,16Z)/24:1(15Z)); PA(22:4(7Z,10Z,13Z,16Z)/5-iso PGF2VI); PA(22:4(7Z,10Z,13Z,16Z)/6 keto-PGF1alpha); PA(22:4(7Z,10Z,13Z,16Z)/LTE4); PA(22:4(7Z,10Z,13Z,16Z)/PGD1); PA(22:4(7Z,10Z,13Z,16Z)/PGD2); PA(22:4(7Z,10Z,13Z,16Z)/PGE1); PA(22:4(7Z,10Z,13Z,16Z)/PGE2); PA(22:4(7Z,10Z,13Z,16Z)/PGF1alpha); PA(22:4(7Z,10Z,13Z,16Z)/PGF2alpha); PA(22:4(7Z,10Z,13Z,16Z)/PGJ2); PA(22:4(7Z,10Z,13Z,16Z)/TXB2); PA(22:5(4Z,7Z,10Z,13Z,16Z)/14:0); PA(22:5(4Z,7Z,10Z,13Z,16Z)/14:1(9Z)); PA(22:5(4Z,7Z,10Z,13Z,16Z)/15:0); PA(22:5(4Z,7Z,10Z,13Z,16Z)/16:0); PA(22:5(4Z,7Z,10Z,13Z,16Z)/16:1(9Z)); PA(22:5(4Z,7Z,10Z,13Z,16Z)/18:0); PA(22:5(4Z,7Z,10Z,13Z,16Z)/18:1(11Z)); PA(22:5(4Z,7Z,10Z,13Z,16Z)/18:1(12Z)-2OH(9,10)); PA(22:5(4Z,7Z,10Z,13Z,16Z)/18:1(12Z)-O(9S,10R)); PA(22:5(4Z,7Z,10Z,13Z,16Z)/18:1(9Z)); PA(22:5(4Z,7Z,10Z,13Z,16Z)/18:1(9Z)-O(12,13)); PA(22:5(4Z,7Z,10Z,13Z,16Z)/18:2(10E,12Z)+=O(9)); PA(22:5(4Z,7Z,10Z,13Z,16Z)/18:2(9Z,11E)+=O(13)); PA(22:5(4Z,7Z,10Z,13Z,16Z)/18:2(9Z,12Z)); PA(22:5(4Z,7Z,10Z,13Z,16Z)/18:3(10,12,15)-OH(9)); PA(22:5(4Z,7Z,10Z,13Z,16Z)/18:3(6Z,9Z,12Z)); PA(22:5(4Z,7Z,10Z,13Z,16Z)/18:3(9,11,15)-OH(13)); PA(22:5(4Z,7Z,10Z,13Z,16Z)/18:3(9Z,12Z,15Z)); PA(22:5(4Z,7Z,10Z,13Z,16Z)/18:4(6Z,9Z,12Z,15Z)); PA(22:5(4Z,7Z,10Z,13Z,16Z)/20:0); PA(22:5(4Z,7Z,10Z,13Z,16Z)/20:1(11Z)); PA(22:5(4Z,7Z,10Z,13Z,16Z)/20:2(11Z,14Z)); PA(22:5(4Z,7Z,10Z,13Z,16Z)/20:3(5Z,11Z,14Z)-O(8,9)); PA(22:5(4Z,7Z,10Z,13Z,16Z)/20:3(5Z,8Z,11Z)); PA(22:5(4Z,7Z,10Z,13Z,16Z)/20:3(5Z,8Z,11Z)-O(14R,15S)); PA(22:5(4Z,7Z,10Z,13Z,16Z)/20:3(5Z,8Z,14Z)-O(11S,12R)); PA(22:5(4Z,7Z,10Z,13Z,16Z)/20:3(6,8,11)-OH(5)); PA(22:5(4Z,7Z,10Z,13Z,16Z)/20:3(8Z,11Z,14Z)); PA(22:5(4Z,7Z,10Z,13Z,16Z)/20:3(8Z,11Z,14Z)-2OH(5,6)); PA(22:5(4Z,7Z,10Z,13Z,16Z)/20:3(8Z,11Z,14Z)-O(5,6)); PA(22:5(4Z,7Z,10Z,13Z,16Z)/20:4(5E,8Z,12Z,14Z)-OH(11R)); PA(22:5(4Z,7Z,10Z,13Z,16Z)/20:4(5Z,7E,11Z,14Z)-OH(9)); PA(22:5(4Z,7Z,10Z,13Z,16Z)/20:4(5Z,8Z,10E,14Z)-OH(12S)); PA(22:5(4Z,7Z,10Z,13Z,16Z)/20:4(5Z,8Z,11Z,13E)+=O(15)); PA(22:5(4Z,7Z,10Z,13Z,16Z)/20:4(5Z,8Z,11Z,13E)-OH(15S)); PA(22:5(4Z,7Z,10Z,13Z,16Z)/20:4(5Z,8Z,11Z,14Z)); PA(22:5(4Z,7Z,10Z,13Z,16Z)/20:4(5Z,8Z,11Z,14Z)-OH(16R)); PA(22:5(4Z,7Z,10Z,13Z,16Z)/20:4(5Z,8Z,11Z,14Z)-OH(18R)); PA(22:5(4Z,7Z,10Z,13Z,16Z)/20:4(5Z,8Z,11Z,14Z)-OH(19S)); PA(22:5(4Z,7Z,10Z,13Z,16Z)/20:4(5Z,8Z,11Z,14Z)-OH(20)); PA(22:5(4Z,7Z,10Z,13Z,16Z)/20:4(6E,8Z,11Z,13E)-2OH(5S,15S)); PA(22:5(4Z,7Z,10Z,13Z,16Z)/20:4(6E,8Z,11Z,14Z)+=O(5)); PA(22:5(4Z,7Z,10Z,13Z,16Z)/20:4(6E,8Z,11Z,14Z)-OH(5S)); PA(22:5(4Z,7Z,10Z,13Z,16Z)/20:4(6Z,8E,10E,14Z)-2OH(5S,12R)); PA(22:5(4Z,7Z,10Z,13Z,16Z)/20:4(7E,9E,11Z,13E)-3OH(5S,6R,15S)); PA(22:5(4Z,7Z,10Z,13Z,16Z)/20:4(8Z,11Z,14Z,17Z)); PA(22:5(4Z,7Z,10Z,13Z,16Z)/20:4(8Z,11Z,14Z,17Z)-2OH(5S,6R)); PA(22:5(4Z,7Z,10Z,13Z,16Z)/20:5(5Z,8Z,10E,14Z,17Z)-OH(12)); PA(22:5(4Z,7Z,10Z,13Z,16Z)/20:5(5Z,8Z,11Z,14Z,16E)-OH(18)); PA(22:5(4Z,7Z,10Z,13Z,16Z)/20:5(5Z,8Z,11Z,14Z,16E)-OH(18R)); PA(22:5(4Z,7Z,10Z,13Z,16Z)/20:5(5Z,8Z,11Z,14Z,17Z)); PA(22:5(4Z,7Z,10Z,13Z,16Z)/20:5(6E,8Z,11Z,14Z,17Z)-OH(5)); PA(22:5(4Z,7Z,10Z,13Z,16Z)/20:5(7Z,9Z,11E,13E,17Z)-3OH(5,6,15)); PA(22:5(4Z,7Z,10Z,13Z,16Z)/22:0); PA(22:5(4Z,7Z,10Z,13Z,16Z)/22:1(13Z)); PA(22:5(4Z,7Z,10Z,13Z,16Z)/22:2(13Z,16Z)); PA(22:5(4Z,7Z,10Z,13Z,16Z)/22:4(7Z,10Z,13Z,16Z)); PA(22:5(4Z,7Z,10Z,13Z,16Z)/22:5(4Z,7Z,10Z,13Z,16Z)); PA(22:5(4Z,7Z,10Z,13Z,16Z)/22:5(4Z,7Z,10Z,13Z,19Z)-O(16,17)); PA(22:5(4Z,7Z,10Z,13Z,16Z)/22:5(7Z,10Z,13Z,16Z,19Z)); PA(22:5(4Z,7Z,10Z,13Z,16Z)/22:6(4Z,7Z,10Z,12E,16Z,19Z)-OH(14)); PA(22:5(4Z,7Z,10Z,13Z,16Z)/22:6(4Z,7Z,10Z,13E,15E,19Z)-OH(17)); PA(22:5(4Z,7Z,10Z,13Z,16Z)/22:6(4Z,7Z,10Z,13Z,16Z,19Z)); PA(22:5(4Z,7Z,10Z,13Z,16Z)/22:6(4Z,7Z,11E,13Z,15E,19Z)-2OH(10S,17)); PA(22:5(4Z,7Z,10Z,13Z,16Z)/22:6(4Z,8Z,10Z,13Z,16Z,19Z)-OH(7)); PA(22:5(4Z,7Z,10Z,13Z,16Z)/22:6(5Z,7Z,10Z,13Z,16Z,19Z)-OH(4)); PA(22:5(4Z,7Z,10Z,13Z,16Z)/22:6(5Z,8E,10Z,13Z,15E,19Z)-2OH(7S, 17S)); PA(22:5(4Z,7Z,10Z,13Z,16Z)/24:0); PA(22:5(4Z,7Z,10Z,13Z,16Z)/24:1(15Z)); PA(22:5(4Z,7Z,10Z,13Z,16Z)/5-iso PGF2VI); PA(22:5(4Z,7Z,10Z,13Z,16Z)/6 keto-PGF1alpha); PA(22:5(4Z,7Z,10Z,13Z,16Z)/LTE4); PA(22:5(4Z,7Z,10Z,13Z,16Z)/PGD1); PA(22:5(4Z,7Z,10Z,13Z,16Z)/PGD2); PA(22:5(4Z,7Z,10Z,13Z,16Z)/PGE1); PA(22:5(4Z,7Z,10Z,13Z,16Z)/PGE2); PA(22:5(4Z,7Z,10Z,13Z,16Z)/PGF1alpha); PA(22:5(4Z,7Z,10Z,13Z,16Z)/PGF2alpha); PA(22:5(4Z,7Z,10Z,13Z,16Z)/PGJ2); PA(22:5(4Z,7Z,10Z,13Z,16Z)/TXB2); PA(22:5(4Z,7Z,10Z,13Z,19Z)-O(16,17)/10:0); PA(22:5(4Z,7Z,10Z,13Z,19Z)-O(16,17)/12:0); PA(22:5(4Z,7Z,10Z,13Z,19Z)-O(16,17)/13:0); PA(22:5(4Z,7Z,10Z,13Z,19Z)-O(16,17)/14:0); PA(22:5(4Z,7Z,10Z,13Z,19Z)-O(16,17)/14:1(9Z)); PA(22:5(4Z,7Z,10Z,13Z,19Z)-O(16,17)/15:0); PA(22:5(4Z,7Z,10Z,13Z,19Z)-O(16,17)/16:0); PA(22:5(4Z,7Z,10Z,13Z,19Z)-O(16,17)/16:1(9Z)); PA(22:5(4Z,7Z,10Z,13Z,19Z)-O(16,17)/17:0); PA(22:5(4Z,7Z,10Z,13Z,19Z)-O(16,17)/18:0); PA(22:5(4Z,7Z,10Z,13Z,19Z)-O(16,17)/18:1(11Z)); PA(22:5(4Z,7Z,10Z,13Z,19Z)-O(16,17)/18:1(9Z)); PA(22:5(4Z,7Z,10Z,13Z,19Z)-O(16,17)/18:2(9Z,11Z)); PA(22:5(4Z,7Z,10Z,13Z,19Z)-O(16,17)/18:2(9Z,12Z)); PA(22:5(4Z,7Z,10Z,13Z,19Z)-O(16,17)/18:3(6Z,9Z,12Z)); PA(22:5(4Z,7Z,10Z,13Z,19Z)-O(16,17)/18:3(9Z,12Z,15Z)); PA(22:5(4Z,7Z,10Z,13Z,19Z)-O(16,17)/18:4(6Z,9Z,12Z,15Z)); PA(22:5(4Z,7Z,10Z,13Z,19Z)-O(16,17)/19:0); PA(22:5(4Z,7Z,10Z,13Z,19Z)-O(16,17)/19:2(10Z,13Z)); PA(22:5(4Z,7Z,10Z,13Z,19Z)-O(16,17)/20:0); PA(22:5(4Z,7Z,10Z,13Z,19Z)-O(16,17)/20:1(11Z)); PA(22:5(4Z,7Z,10Z,13Z,19Z)-O(16,17)/20:2(11Z,14Z)); PA(22:5(4Z,7Z,10Z,13Z,19Z)-O(16,17)/20:3(5Z,8Z,11Z)); PA(22:5(4Z,7Z,10Z,13Z,19Z)-O(16,17)/20:3(8Z,11Z,14Z)); PA(22:5(4Z,7Z,10Z,13Z,19Z)-O(16,17)/20:4(5Z,8Z,11Z,14Z)); PA(22:5(4Z,7Z,10Z,13Z,19Z)-O(16,17)/20:4(8Z,11Z,14Z,17Z)); PA(22:5(4Z,7Z,10Z,13Z,19Z)-O(16,17)/20:5(5Z,8Z,11Z,14Z,17Z)); PA(22:5(4Z,7Z,10Z,13Z,19Z)-O(16,17)/21:0); PA(22:5(4Z,7Z,10Z,13Z,19Z)-O(16,17)/22:0); PA(22:5(4Z,7Z,10Z,13Z,19Z)-O(16,17)/22:1(13Z)); PA(22:5(4Z,7Z,10Z,13Z,19Z)-O(16,17)/22:2(13Z,16Z)); PA(22:5(4Z,7Z,10Z,13Z,19Z)-O(16,17)/22:4(7Z,10Z,13Z,16Z)); PA(22:5(4Z,7Z,10Z,13Z,19Z)-O(16,17)/22:5(4Z,7Z,10Z,13Z,16Z)); PA(22:5(4Z,7Z,10Z,13Z,19Z)-O(16,17)/22:5(7Z,10Z,13Z,16Z,19Z)); PA(22:5(4Z,7Z,10Z,13Z,19Z)-O(16,17)/22:6(4Z,7Z,10Z,13Z,16Z,19Z)); PA(22:5(4Z,7Z,10Z,13Z,19Z)-O(16,17)/24:0); PA(22:5(4Z,7Z,10Z,13Z,19Z)-O(16,17)/24:1(15Z)); PA(22:5(4Z,7Z,10Z,13Z,19Z)-O(16,17)/2:0); PA(22:5(4Z,7Z,10Z,13Z,19Z)-O(16,17)/8:0); PA(22:5(4Z,7Z,10Z,13Z,19Z)-O(16,17)/a-13:0); PA(22:5(4Z,7Z,10Z,13Z,19Z)-O(16,17)/a-15:0); PA(22:5(4Z,7Z,10Z,13Z,19Z)-O(16,17)/a-17:0); PA(22:5(4Z,7Z,10Z,13Z,19Z)-O(16,17)/a-21:0); PA(22:5(4Z,7Z,10Z,13Z,19Z)-O(16,17)/a-25:0); PA(22:5(4Z,7Z,10Z,13Z,19Z)-O(16,17)/i-12:0); PA(22:5(4Z,7Z,10Z,13Z,19Z)-O(16,17)/i-13:0); PA(22:5(4Z,7Z,10Z,13Z,19Z)-O(16,17)/i-14:0); PA(22:5(4Z,7Z,10Z,13Z,19Z)-O(16,17)/i-15:0); PA(22:5(4Z,7Z,10Z,13Z,19Z)-O(16,17)/i-16:0); PA(22:5(4Z,7Z,10Z,13Z,19Z)-O(16,17)/i-17:0); PA(22:5(4Z,7Z,10Z,13Z,19Z)-O(16,17)/i-18:0); PA(22:5(4Z,7Z,10Z,13Z,19Z)-O(16,17)/i-19:0); PA(22:5(4Z,7Z,10Z,13Z,19Z)-O(16,17)/i-20:0); PA(22:5(4Z,7Z,10Z,13Z,19Z)-O(16,17)/i-21:0); PA(22:5(4Z,7Z,10Z,13Z,19Z)-O(16,17)/i-22:0); PA(22:5(4Z,7Z,10Z,13Z,19Z)-O(16,17)/i-24:0); PA(22:5(4Z,7Z,10Z,13Z,19Z)-O(16,17)/P-16:0); PA(22:5(7Z,10Z,13Z,16Z,19Z)/14:0); PA(22:5(7Z,10Z,13Z,16Z,19Z)/14:1(9Z)); PA(22:5(7Z,10Z,13Z,16Z,19Z)/15:0); PA(22:5(7Z,10Z,13Z,16Z,19Z)/16:0); PA(22:5(7Z,10Z,13Z,16Z,19Z)/16:1(9Z)); PA(22:5(7Z,10Z,13Z,16Z,19Z)/18:0); PA(22:5(7Z,10Z,13Z,16Z,19Z)/18:1(11Z)); PA(22:5(7Z,10Z,13Z,16Z,19Z)/18:1(12Z)-2OH(9,10)); PA(22:5(7Z,10Z,13Z,16Z,19Z)/18:1(12Z)-O(9S,10R)); PA(22:5(7Z,10Z,13Z,16Z,19Z)/18:1(9Z)); PA(22:5(7Z,10Z,13Z,16Z,19Z)/18:1(9Z)-O(12,13)); PA(22:5(7Z,10Z,13Z,16Z,19Z)/18:2(10E,12Z)+=O(9)); PA(22:5(7Z,10Z,13Z,16Z,19Z)/18:2(9Z,11E)+=O(13)); PA(22:5(7Z,10Z,13Z,16Z,19Z)/18:2(9Z,12Z)); PA(22:5(7Z,10Z,13Z,16Z,19Z)/18:3(10,12,15)-OH(9)); PA(22:5(7Z,10Z,13Z,16Z,19Z)/18:3(6Z,9Z,12Z)); PA(22:5(7Z,10Z,13Z,16Z,19Z)/18:3(9,11,15)-OH(13)); PA(22:5(7Z,10Z,13Z,16Z,19Z)/18:3(9Z,12Z,15Z)); PA(22:5(7Z,10Z,13Z,16Z,19Z)/18:4(6Z,9Z,12Z,15Z)); PA(22:5(7Z,10Z,13Z,16Z,19Z)/20:0); PA(22:5(7Z,10Z,13Z,16Z,19Z)/20:1(11Z)); PA(22:5(7Z,10Z,13Z,16Z,19Z)/20:2(11Z,14Z)); PA(22:5(7Z,10Z,13Z,16Z,19Z)/20:3(5Z,11Z,14Z)-O(8,9)); PA(22:5(7Z,10Z,13Z,16Z,19Z)/20:3(5Z,8Z,11Z)); PA(22:5(7Z,10Z,13Z,16Z,19Z)/20:3(5Z,8Z,11Z)-O(14R,15S)); PA(22:5(7Z,10Z,13Z,16Z,19Z)/20:3(5Z,8Z,14Z)-O(11S,12R)); PA(22:5(7Z,10Z,13Z,16Z,19Z)/20:3(6,8,11)-OH(5)); PA(22:5(7Z,10Z,13Z,16Z,19Z)/20:3(8Z,11Z,14Z)); PA(22:5(7Z,10Z,13Z,16Z,19Z)/20:3(8Z,11Z,14Z)-2OH(5,6)); PA(22:5(7Z,10Z,13Z,16Z,19Z)/20:3(8Z,11Z,14Z)-O(5,6)); PA(22:5(7Z,10Z,13Z,16Z,19Z)/20:4(5E,8Z,12Z,14Z)-OH(11R)); PA(22:5(7Z,10Z,13Z,16Z,19Z)/20:4(5Z,7E,11Z,14Z)-OH(9)); PA(22:5(7Z,10Z,13Z,16Z,19Z)/20:4(5Z,8Z,10E,14Z)-OH(12S)); PA(22:5(7Z,10Z,13Z,16Z,19Z)/20:4(5Z,8Z,11Z,13E)+=O(15)); PA(22:5(7Z,10Z,13Z,16Z,19Z)/20:4(5Z,8Z,11Z,13E)-OH(15S)); PA(22:5(7Z,10Z,13Z,16Z,19Z)/20:4(5Z,8Z,11Z,14Z)); PA(22:5(7Z,10Z,13Z,16Z,19Z)/20:4(5Z,8Z,11Z,14Z)-OH(16R)); PA(22:5(7Z,10Z,13Z,16Z,19Z)/20:4(5Z,8Z,11Z,14Z)-OH(17)); PA(22:5(7Z,10Z,13Z,16Z,19Z)/20:4(5Z,8Z,11Z,14Z)-OH(18R)); PA(22:5(7Z,10Z,13Z,16Z,19Z)/20:4(5Z,8Z,11Z,14Z)-OH(19S)); PA(22:5(7Z,10Z,13Z,16Z,19Z)/20:4(5Z,8Z,11Z,14Z)-OH(20)); PA(22:5(7Z,10Z,13Z,16Z,19Z)/20:4(6E,8Z,11Z,13E)-2OH(5S,15S)); PA(22:5(7Z,10Z,13Z,16Z,19Z)/20:4(6E,8Z,11Z,14Z)+=O(5)); PA(22:5(7Z,10Z,13Z,16Z,19Z)/20:4(6E,8Z,11Z,14Z)-OH(5S)); PA(22:5(7Z,10Z,13Z,16Z,19Z)/20:4(6Z,8E,10E,14Z)-2OH(5S,12R)); PA(22:5(7Z,10Z,13Z,16Z,19Z)/20:4(7E,9E,11Z,13E)-3OH(5S,6R,15S)); PA(22:5(7Z,10Z,13Z,16Z,19Z)/20:4(8Z,11Z,14Z,17Z)); PA(22:5(7Z,10Z,13Z,16Z,19Z)/20:4(8Z,11Z,14Z,17Z)-2OH(5S,6R)); PA(22:5(7Z,10Z,13Z,16Z,19Z)/20:5(5Z,8Z,10E,14Z,17Z)-OH(12)); PA(22:5(7Z,10Z,13Z,16Z,19Z)/20:5(5Z,8Z,11Z,14Z,16E)-OH(18)); PA(22:5(7Z,10Z,13Z,16Z,19Z)/20:5(5Z,8Z,11Z,14Z,16E)-OH(18R)); PA(22:5(7Z,10Z,13Z,16Z,19Z)/20:5(5Z,8Z,11Z,14Z,17Z)); PA(22:5(7Z,10Z,13Z,16Z,19Z)/20:5(6E,8Z,11Z,14Z,17Z)-OH(5)); PA(22:5(7Z,10Z,13Z,16Z,19Z)/20:5(7Z,9Z,11E,13E,17Z)-3OH(5,6,15)); PA(22:5(7Z,10Z,13Z,16Z,19Z)/22:0); PA(22:5(7Z,10Z,13Z,16Z,19Z)/22:1(13Z)); PA(22:5(7Z,10Z,13Z,16Z,19Z)/22:2(13Z,16Z)); PA(22:5(7Z,10Z,13Z,16Z,19Z)/22:4(7Z,10Z,13Z,16Z)); PA(22:5(7Z,10Z,13Z,16Z,19Z)/22:5(4Z,7Z,10Z,13Z,16Z)); PA(22:5(7Z,10Z,13Z,16Z,19Z)/22:5(4Z,7Z,10Z,13Z,19Z)-O(16,17)); PA(22:5(7Z,10Z,13Z,16Z,19Z)/22:5(7Z,10Z,13Z,16Z,19Z)); PA(22:5(7Z,10Z,13Z,16Z,19Z)/22:6(4Z,7Z,10Z,12E,16Z,19Z)-OH(14)); PA(22:5(7Z,10Z,13Z,16Z,19Z)/22:6(4Z,7Z,10Z,13E,15E,19Z)-OH(17)); PA(22:5(7Z,10Z,13Z,16Z,19Z)/22:6(4Z,7Z,10Z,13Z,16Z,19Z)); PA(22:5(7Z,10Z,13Z,16Z,19Z)/22:6(4Z,7Z,11E,13Z,15E,19Z)-2OH(10S,17)); PA(22:5(7Z,10Z,13Z,16Z,19Z)/22:6(4Z,8Z,10Z,13Z,16Z,19Z)-OH(7)); PA(22:5(7Z,10Z,13Z,16Z,19Z)/22:6(5Z,7Z,10Z,13Z,16Z,19Z)-OH(4)); PA(22:5(7Z,10Z,13Z,16Z,19Z)/22:6(5Z,8E,10Z,13Z,15E,19Z)-2OH(7S, 17S)); PA(22:5(7Z,10Z,13Z,16Z,19Z)/24:0); PA(22:5(7Z,10Z,13Z,16Z,19Z)/24:1(15Z)); PA(22:5(7Z,10Z,13Z,16Z,19Z)/5-iso PGF2VI); PA(22:5(7Z,10Z,13Z,16Z,19Z)/6 keto-PGF1alpha); PA(22:5(7Z,10Z,13Z,16Z,19Z)/LTE4); PA(22:5(7Z,10Z,13Z,16Z,19Z)/PGD1); PA(22:5(7Z,10Z,13Z,16Z,19Z)/PGD2); PA(22:5(7Z,10Z,13Z,16Z,19Z)/PGE1); PA(22:5(7Z,10Z,13Z,16Z,19Z)/PGE2); PA(22:5(7Z,10Z,13Z,16Z,19Z)/PGF1alpha); PA(22:5(7Z,10Z,13Z,16Z,19Z)/PGF2alpha); PA(22:5(7Z,10Z,13Z,16Z,19Z)/PGJ2); PA(22:5(7Z,10Z,13Z,16Z,19Z)/TXB2); PA(22:6(4Z,7Z,10Z,12E,16Z,19Z)-OH(14)/10:0); PA(22:6(4Z,7Z,10Z,12E,16Z,19Z)-OH(14)/12:0); PA(22:6(4Z,7Z,10Z,12E,16Z,19Z)-OH(14)/13:0); PA(22:6(4Z,7Z,10Z,12E,16Z,19Z)-OH(14)/14:0); PA(22:6(4Z,7Z,10Z,12E,16Z,19Z)-OH(14)/14:1(9Z)); PA(22:6(4Z,7Z,10Z,12E,16Z,19Z)-OH(14)/15:0); PA(22:6(4Z,7Z,10Z,12E,16Z,19Z)-OH(14)/16:0); PA(22:6(4Z,7Z,10Z,12E,16Z,19Z)-OH(14)/16:1(9Z)); PA(22:6(4Z,7Z,10Z,12E,16Z,19Z)-OH(14)/17:0); PA(22:6(4Z,7Z,10Z,12E,16Z,19Z)-OH(14)/18:0); PA(22:6(4Z,7Z,10Z,12E,16Z,19Z)-OH(14)/18:1(11Z)); PA(22:6(4Z,7Z,10Z,12E,16Z,19Z)-OH(14)/18:1(9Z)); PA(22:6(4Z,7Z,10Z,12E,16Z,19Z)-OH(14)/18:2(9Z,11Z)); PA(22:6(4Z,7Z,10Z,12E,16Z,19Z)-OH(14)/18:2(9Z,12Z)); PA(22:6(4Z,7Z,10Z,12E,16Z,19Z)-OH(14)/18:3(6Z,9Z,12Z)); PA(22:6(4Z,7Z,10Z,12E,16Z,19Z)-OH(14)/18:3(9Z,12Z,15Z)); PA(22:6(4Z,7Z,10Z,12E,16Z,19Z)-OH(14)/18:4(6Z,9Z,12Z,15Z)); PA(22:6(4Z,7Z,10Z,12E,16Z,19Z)-OH(14)/19:0); PA(22:6(4Z,7Z,10Z,12E,16Z,19Z)-OH(14)/19:2(10Z,13Z)); PA(22:6(4Z,7Z,10Z,12E,16Z,19Z)-OH(14)/20:0); PA(22:6(4Z,7Z,10Z,12E,16Z,19Z)-OH(14)/20:1(11Z)); PA(22:6(4Z,7Z,10Z,12E,16Z,19Z)-OH(14)/20:3(5Z,8Z,11Z)); PA(22:6(4Z,7Z,10Z,12E,16Z,19Z)-OH(14)/20:3(8Z,11Z,14Z)); PA(22:6(4Z,7Z,10Z,12E,16Z,19Z)-OH(14)/20:4(5Z,8Z,11Z,14Z)); PA(22:6(4Z,7Z,10Z,12E,16Z,19Z)-OH(14)/20:4(8Z,11Z,14Z,17Z)); PA(22:6(4Z,7Z,10Z,12E,16Z,19Z)-OH(14)/20:5(5Z,8Z,11Z,14Z,17Z)); PA(22:6(4Z,7Z,10Z,12E,16Z,19Z)-OH(14)/21:0); PA(22:6(4Z,7Z,10Z,12E,16Z,19Z)-OH(14)/22:0); PA(22:6(4Z,7Z,10Z,12E,16Z,19Z)-OH(14)/22:1(13Z)); PA(22:6(4Z,7Z,10Z,12E,16Z,19Z)-OH(14)/22:2(13Z,16Z)); PA(22:6(4Z,7Z,10Z,12E,16Z,19Z)-OH(14)/22:4(7Z,10Z,13Z,16Z)); PA(22:6(4Z,7Z,10Z,12E,16Z,19Z)-OH(14)/22:5(4Z,7Z,10Z,13Z,16Z)); PA(22:6(4Z,7Z,10Z,12E,16Z,19Z)-OH(14)/22:5(7Z,10Z,13Z,16Z,19Z)); PA(22:6(4Z,7Z,10Z,12E,16Z,19Z)-OH(14)/22:6(4Z,7Z,10Z,13Z,16Z,19Z)); PA(22:6(4Z,7Z,10Z,12E,16Z,19Z)-OH(14)/24:0); PA(22:6(4Z,7Z,10Z,12E,16Z,19Z)-OH(14)/24:1(15Z)); PA(22:6(4Z,7Z,10Z,12E,16Z,19Z)-OH(14)/2:0); PA(22:6(4Z,7Z,10Z,12E,16Z,19Z)-OH(14)/8:0); PA(22:6(4Z,7Z,10Z,12E,16Z,19Z)-OH(14)/a-13:0); PA(22:6(4Z,7Z,10Z,12E,16Z,19Z)-OH(14)/a-15:0); PA(22:6(4Z,7Z,10Z,12E,16Z,19Z)-OH(14)/a-17:0); PA(22:6(4Z,7Z,10Z,12E,16Z,19Z)-OH(14)/a-21:0); PA(22:6(4Z,7Z,10Z,12E,16Z,19Z)-OH(14)/a-25:0); PA(22:6(4Z,7Z,10Z,12E,16Z,19Z)-OH(14)/i-12:0); PA(22:6(4Z,7Z,10Z,12E,16Z,19Z)-OH(14)/i-13:0); PA(22:6(4Z,7Z,10Z,12E,16Z,19Z)-OH(14)/i-14:0); PA(22:6(4Z,7Z,10Z,12E,16Z,19Z)-OH(14)/i-15:0); PA(22:6(4Z,7Z,10Z,12E,16Z,19Z)-OH(14)/i-16:0); PA(22:6(4Z,7Z,10Z,12E,16Z,19Z)-OH(14)/i-17:0); PA(22:6(4Z,7Z,10Z,12E,16Z,19Z)-OH(14)/i-18:0); PA(22:6(4Z,7Z,10Z,12E,16Z,19Z)-OH(14)/i-19:0); PA(22:6(4Z,7Z,10Z,12E,16Z,19Z)-OH(14)/i-20:0); PA(22:6(4Z,7Z,10Z,12E,16Z,19Z)-OH(14)/i-21:0); PA(22:6(4Z,7Z,10Z,12E,16Z,19Z)-OH(14)/i-22:0); PA(22:6(4Z,7Z,10Z,12E,16Z,19Z)-OH(14)/i-24:0); PA(22:6(4Z,7Z,10Z,12E,16Z,19Z)-OH(14)/P-16:0); PA(22:6(4Z,7Z,10Z,13E,15E,19Z)-OH(17)/10:0); PA(22:6(4Z,7Z,10Z,13E,15E,19Z)-OH(17)/12:0); PA(22:6(4Z,7Z,10Z,13E,15E,19Z)-OH(17)/13:0); PA(22:6(4Z,7Z,10Z,13E,15E,19Z)-OH(17)/14:0); PA(22:6(4Z,7Z,10Z,13E,15E,19Z)-OH(17)/14:1(9Z)); PA(22:6(4Z,7Z,10Z,13E,15E,19Z)-OH(17)/15:0); PA(22:6(4Z,7Z,10Z,13E,15E,19Z)-OH(17)/16:0); PA(22:6(4Z,7Z,10Z,13E,15E,19Z)-OH(17)/16:1(9Z)); PA(22:6(4Z,7Z,10Z,13E,15E,19Z)-OH(17)/17:0); PA(22:6(4Z,7Z,10Z,13E,15E,19Z)-OH(17)/18:0); PA(22:6(4Z,7Z,10Z,13E,15E,19Z)-OH(17)/18:1(11Z)); PA(22:6(4Z,7Z,10Z,13E,15E,19Z)-OH(17)/18:1(9Z)); PA(22:6(4Z,7Z,10Z,13E,15E,19Z)-OH(17)/18:2(9Z,11Z)); PA(22:6(4Z,7Z,10Z,13E,15E,19Z)-OH(17)/18:2(9Z,12Z)); PA(22:6(4Z,7Z,10Z,13E,15E,19Z)-OH(17)/18:3(6Z,9Z,12Z)); PA(22:6(4Z,7Z,10Z,13E,15E,19Z)-OH(17)/18:3(9Z,12Z,15Z)); PA(22:6(4Z,7Z,10Z,13E,15E,19Z)-OH(17)/18:4(6Z,9Z,12Z,15Z)); PA(22:6(4Z,7Z,10Z,13E,15E,19Z)-OH(17)/19:0); PA(22:6(4Z,7Z,10Z,13E,15E,19Z)-OH(17)/19:2(10Z,13Z)); PA(22:6(4Z,7Z,10Z,13E,15E,19Z)-OH(17)/20:0); PA(22:6(4Z,7Z,10Z,13E,15E,19Z)-OH(17)/20:1(11Z)); PA(22:6(4Z,7Z,10Z,13E,15E,19Z)-OH(17)/20:2(11Z,14Z)); PA(22:6(4Z,7Z,10Z,13E,15E,19Z)-OH(17)/20:3(5Z,8Z,11Z)); PA(22:6(4Z,7Z,10Z,13E,15E,19Z)-OH(17)/20:3(8Z,11Z,14Z)); PA(22:6(4Z,7Z,10Z,13E,15E,19Z)-OH(17)/20:4(5Z,8Z,11Z,14Z)); PA(22:6(4Z,7Z,10Z,13E,15E,19Z)-OH(17)/20:4(8Z,11Z,14Z,17Z)); PA(22:6(4Z,7Z,10Z,13E,15E,19Z)-OH(17)/20:5(5Z,8Z,11Z,14Z,17Z)); PA(22:6(4Z,7Z,10Z,13E,15E,19Z)-OH(17)/21:0); PA(22:6(4Z,7Z,10Z,13E,15E,19Z)-OH(17)/22:0); PA(22:6(4Z,7Z,10Z,13E,15E,19Z)-OH(17)/22:1(13Z)); PA(22:6(4Z,7Z,10Z,13E,15E,19Z)-OH(17)/22:2(13Z,16Z)); PA(22:6(4Z,7Z,10Z,13E,15E,19Z)-OH(17)/22:4(7Z,10Z,13Z,16Z)); PA(22:6(4Z,7Z,10Z,13E,15E,19Z)-OH(17)/22:5(4Z,7Z,10Z,13Z,16Z)); PA(22:6(4Z,7Z,10Z,13E,15E,19Z)-OH(17)/22:5(7Z,10Z,13Z,16Z,19Z)); PA(22:6(4Z,7Z,10Z,13E,15E,19Z)-OH(17)/22:6(4Z,7Z,10Z,13Z,16Z,19Z)); PA(22:6(4Z,7Z,10Z,13E,15E,19Z)-OH(17)/24:0); PA(22:6(4Z,7Z,10Z,13E,15E,19Z)-OH(17)/24:1(15Z)); PA(22:6(4Z,7Z,10Z,13E,15E,19Z)-OH(17)/2:0); PA(22:6(4Z,7Z,10Z,13E,15E,19Z)-OH(17)/8:0); PA(22:6(4Z,7Z,10Z,13E,15E,19Z)-OH(17)/a-13:0); PA(22:6(4Z,7Z,10Z,13E,15E,19Z)-OH(17)/a-15:0); PA(22:6(4Z,7Z,10Z,13E,15E,19Z)-OH(17)/a-17:0); PA(22:6(4Z,7Z,10Z,13E,15E,19Z)-OH(17)/a-21:0); PA(22:6(4Z,7Z,10Z,13E,15E,19Z)-OH(17)/a-25:0); PA(22:6(4Z,7Z,10Z,13E,15E,19Z)-OH(17)/i-12:0); PA(22:6(4Z,7Z,10Z,13E,15E,19Z)-OH(17)/i-13:0); PA(22:6(4Z,7Z,10Z,13E,15E,19Z)-OH(17)/i-14:0); PA(22:6(4Z,7Z,10Z,13E,15E,19Z)-OH(17)/i-15:0); PA(22:6(4Z,7Z,10Z,13E,15E,19Z)-OH(17)/i-16:0); PA(22:6(4Z,7Z,10Z,13E,15E,19Z)-OH(17)/i-17:0); PA(22:6(4Z,7Z,10Z,13E,15E,19Z)-OH(17)/i-18:0); PA(22:6(4Z,7Z,10Z,13E,15E,19Z)-OH(17)/i-19:0); PA(22:6(4Z,7Z,10Z,13E,15E,19Z)-OH(17)/i-20:0); PA(22:6(4Z,7Z,10Z,13E,15E,19Z)-OH(17)/i-21:0); PA(22:6(4Z,7Z,10Z,13E,15E,19Z)-OH(17)/i-22:0); PA(22:6(4Z,7Z,10Z,13E,15E,19Z)-OH(17)/i-24:0); PA(22:6(4Z,7Z,10Z,13E,15E,19Z)-OH(17)/P-16:0); PA(22:6(4Z,7Z,10Z,13Z,16Z,19Z)/14:0); PA(22:6(4Z,7Z,10Z,13Z,16Z,19Z)/14:1(9Z)); PA(22:6(4Z,7Z,10Z,13Z,16Z,19Z)/15:0); PA(22:6(4Z,7Z,10Z,13Z,16Z,19Z)/16:0); PA(22:6(4Z,7Z,10Z,13Z,16Z,19Z)/16:1(9Z)); PA(22:6(4Z,7Z,10Z,13Z,16Z,19Z)/18:0); PA(22:6(4Z,7Z,10Z,13Z,16Z,19Z)/18:1(11Z)); PA(22:6(4Z,7Z,10Z,13Z,16Z,19Z)/18:1(12Z)-2OH(9,10)); PA(22:6(4Z,7Z,10Z,13Z,16Z,19Z)/18:1(12Z)-O(9S,10R)); PA(22:6(4Z,7Z,10Z,13Z,16Z,19Z)/18:1(9Z)); PA(22:6(4Z,7Z,10Z,13Z,16Z,19Z)/18:1(9Z)-O(12,13)); PA(22:6(4Z,7Z,10Z,13Z,16Z,19Z)/18:2(10E,12Z)+=O(9)); PA(22:6(4Z,7Z,10Z,13Z,16Z,19Z)/18:2(9Z,11E)+=O(13))

Protein: Probable phospholipid-transporting ATPase VA (gene ATP10A, UniProt O60312, HMDBP01169, locus 15q11.2); also called ATPase class V type 10A, Aminophospholipid translocase VA (part 19 of 22)